Pathway: Arginine biosynthesis - Vibrio cholerae O1 LMA3984-4
KEGG pathway vcl00220
Organism: Vibrio cholerae O1 LMA3984-4 (Prokaryotes > Bacteria > other Gammaproteobacteria > Vibrio)
Projected from a reference pathway through KEGG orthologs, so not all of it need apply to this organism.
Only part of this genome's gene assignments is listed here.
Class: Metabolism > Amino acid metabolism

## Ornithine biosynthesis, glutamate => ornithine (module M00028, complete in this genome)
1. L-Glutamate => N-Acetyl-L-glutamate. Acetyl-CoA + L-Glutamate <=> CoA + N-Acetyl-L-glutamate (R00259, EC 2.3.1.1). Catalysed by amino-acid N-acetyltransferase: VCLMA_A2033; N-acetylglutamate synthase: VCLMA_B0288.
2. N-Acetyl-L-glutamate => N-Acetyl-L-glutamate 5-phosphate. ATP + N-Acetyl-L-glutamate <=> ADP + N-Acetyl-L-glutamate 5-phosphate (R02649, EC 2.7.2.8). Catalysed by acetylglutamate kinase: VCLMA_A2337.
3. N-Acetyl-L-glutamate 5-phosphate => N-Acetyl-L-glutamate 5-semialdehyde. N-Acetyl-L-glutamate 5-semialdehyde + Orthophosphate + NADP+ <=> N-Acetyl-L-glutamate 5-phosphate + NADPH + H+ (R03443, EC 1.2.1.38). Catalysed by N-acetyl-gamma-glutamyl-phosphate reductase: VCLMA_A2338.
4. N-Acetyl-L-glutamate 5-semialdehyde => N-Acetylornithine. N-Acetylornithine + 2-Oxoglutarate <=> N-Acetyl-L-glutamate 5-semialdehyde + L-Glutamate (R02283, EC 2.6.1.11). Catalysed by acetylornithine/N-succinyldiaminopimelate aminotransferase: VCLMA_A2313.
5. N-Acetylornithine => L-Ornithine. N-Acetylornithine + H2O <=> Acetate + L-Ornithine (R00669, EC 3.5.1.16). Catalysed by acetylornithine deacetylase: VCLMA_A2339.

## Arginine biosynthesis, ornithine => arginine (module M00844, complete in this genome)
1. Carbamoyl phosphate + L-Ornithine => L-Citrulline. Carbamoyl phosphate + L-Ornithine <=> Orthophosphate + L-Citrulline (R01398, EC 2.1.3.3). Catalysed by ornithine carbamoyltransferase: VCLMA_A2209.
2. L-Citrulline + L-Aspartate => N-(L-Arginino)succinate. ATP + L-Citrulline + L-Aspartate <=> AMP + Diphosphate + N-(L-Arginino)succinate (R01954, EC 6.3.4.5). Catalysed by argininosuccinate synthase: VCLMA_A2336.
3. N-(L-Arginino)succinate => L-Arginine + Fumarate. N-(L-Arginino)succinate <=> Fumarate + L-Arginine (R01086, EC 4.3.2.1). Catalysed by argininosuccinate lyase: VCLMA_A2335.

## Ornithine-ammonia cycle (module M00978, partly present)
1. Ammonia => L-Glutamine. ATP + L-Glutamate + Ammonia <=> ADP + Orthophosphate + L-Glutamine (R00253, EC 6.3.1.2). Catalysed by glutamine synthetase: VCLMA_A2436.
2. L-Glutamine => Carbamoyl phosphate. 2 ATP + L-Glutamine + HCO3- + H2O <=> 2 ADP + Orthophosphate + L-Glutamate + Carbamoyl phosphate (R00575, EC 6.3.5.5). Catalysed by carbamoyl-phosphate synthase large subunit: VCLMA_A2095; carbamoyl-phosphate synthase small subunit: VCLMA_A2096.
3. Carbamoyl phosphate => L-Citrulline. Reaction R01398 (VCLMA_A2209), as in step 1 of module M00844.
4. L-Citrulline => N-(L-Arginino)succinate. Reaction R01954 (VCLMA_A2336), as in step 2 of module M00844.
5. N-(L-Arginino)succinate => L-Arginine. Reaction R01086 (VCLMA_A2335), as in step 3 of module M00844.
6. L-Arginine => CO2 + Ammonia. Reaction R13308.

## Further reactions
N-Acetyl-L-citrulline => L-Citrulline. N-Acetyl-L-citrulline + H2O <=> Acetate + L-Citrulline (R09107, EC 3.5.1.16). Catalysed by acetylornithine deacetylase: VCLMA_A2339.
L-Glutamate <=> Ammonia. L-Glutamate + NAD+ + H2O <=> 2-Oxoglutarate + Ammonia + NADH + H+ (R00243, EC 1.4.1.2). Catalysed by glutamate dehydrogenase: VCLMA_A1291.
L-Arginine <=> L-Citrulline. L-Arginine + H2O <=> L-Citrulline + Ammonia (R00552, EC 3.5.3.6). Catalysed by arginine deiminase: VCLMA_A0381.
L-Glutamine => Ammonia. L-Glutamine + H2O <=> L-Glutamate + Ammonia (R00256, EC 3.5.1.2, 6.3.5.5). Catalysed by glutaminase: VCLMA_A0411; carbamoyl-phosphate synthase large subunit: VCLMA_A2095; carbamoyl-phosphate synthase small subunit: VCLMA_A2096.
2-Oxoglutarate => L-Glutamate. L-Alanine + 2-Oxoglutarate <=> Pyruvate + L-Glutamate (R00258, EC 2.6.1.2). Catalysed by alanine-synthesizing transaminase: VCLMA_A1718.
2-Oxoglutarate => L-Glutamate. L-Aspartate + 2-Oxoglutarate <=> Oxaloacetate + L-Glutamate (R00355, EC 2.6.1.1). Catalysed by aspartate aminotransferase: VCLMA_B0312.

## Modules complete in this genome
Ornithine biosynthesis, glutamate => ornithine (M00028)
Arginine biosynthesis, ornithine => arginine (M00844)
